Glutamate metabolism in Clostridium sp. SS2/1
Subsystem of AGORA 1.03 Clostridium sp. SS2/1, a genome-scale metabolic model of Clostridium sp. SS2/1. It holds 5 reactions and 7 genes.

1. glutamate racemase, EC 5.1.1.3
   D-Glutamate <=> L-glutamate(1-)  (cytosol)
   Genes: 411484.7.peg.1034

2. Glutamine Synthetase, EC 6.3.1.2
   ATP + L-glutamate(1-) + Ammonium => ADP + L-glutamine + H+ + phosphate  (cytosol)
   Genes: 411484.7.peg.884 or 411484.7.peg.994

3. L-Glutamate:NADP+ oxidoreductase (transaminating)
   2 L-glutamate(1-) + NADP+ <=> 2-Oxoglutarate + L-glutamine + H+ + NADPH  (cytosol)
   Genes: (411484.7.peg.1303 and 411484.7.peg.2366) or (411484.7.peg.2366 and 411484.7.peg.2367)

4. glutamate dehydrogenase (NADP), EC 1.4.1.13, 1.4.1.3, 1.4.1.4
   L-glutamate(1-) + H2O + NADP+ <=> 2-Oxoglutarate + H+ + NADPH + Ammonium  (cytosol)
   Genes: 411484.7.peg.1889

5. glutamate synthase (NADPH), EC 1.4.1.13
   2-Oxoglutarate + L-glutamine + H+ + NADPH => 2 L-glutamate(1-) + NADP+  (cytosol)
   Genes: (411484.7.peg.1303 or 411484.7.peg.2367) and 411484.7.peg.2366

Genes: 411484.7.peg.884, 411484.7.peg.994, 411484.7.peg.1889, 411484.7.peg.1303, 411484.7.peg.2366, 411484.7.peg.2367, 411484.7.peg.1034